Pathway: Biosynthesis of secondary metabolites - Hippoglossus stenolepis (Pacific halibut) (part 2 of 3)
KEGG pathway hsp01110
Organism: Hippoglossus stenolepis (Pacific halibut) (Eukaryotes > Animals > Fishes > other Teleostei)
Genes are placed on KEGG's reference pathway by orthology. The organism may not use every step.

## Further reactions
  Pyruvate <=> Acetyl-CoA. Pyruvate + CoA + NAD+ <=> Acetyl-CoA + CO2 + NADH + H+ (R00209, EC 1.2.1.104). Catalysed by pyruvate dehydrogenase E1 component subunit alpha: pdha1b (118098335), pdha1a (118122033); pyruvate dehydrogenase E1 component subunit beta: pdhb (118105165); dihydrolipoyl dehydrogenase: dldh; pyruvate dehydrogenase E2 component (dihydrolipoyllysine-residue acetyltransferase): dlat (118121971).
  Oxaloacetate <=> Phosphoenolpyruvate. GTP + Oxaloacetate <=> GDP + Phosphoenolpyruvate + CO2 (R00431, EC 4.1.1.32). Catalysed by phosphoenolpyruvate carboxykinase (GTP): pck2 (118098793), pck1 (118101924).
  Oxaloacetate <=> Phosphoenolpyruvate. ITP + Oxaloacetate <=> IDP + Phosphoenolpyruvate + CO2 (R00726, EC 4.1.1.32). Catalysed by phosphoenolpyruvate carboxykinase (GTP): pck2, pck1.
  Sinapyl alcohol <=> Syringyl lignin (R03919, EC 1.11.1.7). Catalysed by peroxiredoxin 6: 118117521, prdx6 (118121440).
  3,4-Dihydroxy-L-phenylalanine <=> Dopamine. 3,4-Dihydroxy-L-phenylalanine <=> Dopamine + CO2 (R02080, EC 4.1.1.28). Catalysed by aromatic-L-amino-acid/L-tryptophan decarboxylase: ddc.
  Dopamine <=> 3,4-Dihydroxyphenylacetaldehyde. Dopamine + H2O + Oxygen <=> 3,4-Dihydroxyphenylacetaldehyde + Ammonia + Hydrogen peroxide (R04300, EC 1.4.3.21, 1.4.3.4). Catalysed by monoamine oxidase: maoa (118120076), si:ch211-127i16.2 (118125703); primary-amine oxidase: aoc2 (118123745).
  L-Tyrosine <=> 3-(4-Hydroxyphenyl)pyruvate. L-Tyrosine + H2O + Oxygen <=> 3-(4-Hydroxyphenyl)pyruvate + Ammonia + Hydrogen peroxide (R00729, EC 1.4.3.2). Catalysed by L-amino-acid oxidase: 118102865, 118102964, 118102969, il4i1 (118106035).
  L-Tyrosine <=> 3,4-Dihydroxy-L-phenylalanine. L-Tyrosine + Oxygen <=> 3,4-Dihydroxy-L-phenylalanine + H2O (R00731, EC 1.14.18.1). Catalysed by tyrosinase: tyr (118106457), 118122668.
  L-Tyrosine <=> 3-(4-Hydroxyphenyl)pyruvate. L-Tyrosine + 2-Oxoglutarate <=> 3-(4-Hydroxyphenyl)pyruvate + L-Glutamate (R00734, EC 2.6.1.1, 2.6.1.5). Catalysed by tyrosine aminotransferase: tat; aspartate aminotransferase, cytoplasmic: 118098956, got1l1, got1; aspartate aminotransferase, mitochondrial: 118107235.
  L-Tyrosine <=> Tyramine. L-Tyrosine <=> Tyramine + CO2 (R00736, EC 4.1.1.28). Catalysed by aromatic-L-amino-acid/L-tryptophan decarboxylase: ddc.
  Tyramine <=> Dopamine. Tyramine + Oxygen + NADH + H+ <=> Dopamine + NAD+ + H2O (R02383, EC 1.14.18.1). Catalysed by tyrosinase: tyr, 118122668.
  L-Tyrosine <=> 3,4-Dihydroxy-L-phenylalanine. L-Tyrosine + Tetrahydrobiopterin + Oxygen <=> 3,4-Dihydroxy-L-phenylalanine + 4a-Hydroxytetrahydrobiopterin (R07212, EC 1.14.16.2). Catalysed by tyrosine 3-monooxygenase: th2 (118101559), th (118109722).
  Coniferyl alcohol <=> Guaiacyl lignin (R02596, EC 1.11.1.7). Catalysed by peroxiredoxin 6: 118117521, prdx6.
  4-Coumaryl alcohol <=> p-Hydroxyphenyl lignin (R04007, EC 1.11.1.7). Catalysed by peroxiredoxin 6: 118117521, prdx6.
  Dimethylallyl diphosphate <=> tRNA containing 6-isopentenyladenosine. Dimethylallyl diphosphate + tRNA adenine <=> Diphosphate + tRNA containing 6-isopentenyladenosine (R01122, EC 2.5.1.75). Catalysed by tRNA dimethylallyltransferase: trit1 (118125070).
  Menaquinone <=> Menaquinol. Menaquinone + H+ + NADH <=> Menaquinol + NAD+ (R02964, EC 1.6.5.2). Catalysed by NAD(P)H dehydrogenase (quinone): nqo1 (118114154), 118120060.
  Menaquinol <=> 2,3-Epoxymenaquinone. 2,3-Epoxymenaquinone + Gla protein + H2O <=> Menaquinol + Gla protein precursor + CO2 + Oxygen (R09991, EC 4.1.1.90). Catalysed by vitamin K-dependent gamma-carboxylase: ggcx (118125659).
  Menaquinone <=> 2,3-Epoxymenaquinone. 2,3-Epoxymenaquinone + Dithiothreitol <=> Menaquinone + Oxidized dithiothreitol + H2O (R09992, EC 1.17.4.4). Catalysed by vitamin-K-epoxide reductase (warfarin-sensitive): vkorc1 (118101059), vkorc1l1 (118121755).
  Phylloquinol <=> Phylloquinone. Phylloquinone + NADH + H+ <=> Phylloquinol + NAD+ (R03816, EC 1.6.5.2). Catalysed by NAD(P)H dehydrogenase (quinone): nqo1, 118120060.
  Phylloquinone <=> Vitamin K1 epoxide. Phylloquinone + Oxidized dithiothreitol + H2O <=> Vitamin K1 epoxide + Dithiothreitol (R03511, EC 1.17.4.4). Catalysed by vitamin-K-epoxide reductase (warfarin-sensitive): vkorc1, vkorc1l1.
  Phylloquinol <=> Vitamin K1 epoxide. Gla protein + Vitamin K1 epoxide + H2O <=> Gla protein precursor + Phylloquinol + CO2 + Oxygen (R05144, EC 4.1.1.90). Catalysed by vitamin K-dependent gamma-carboxylase: ggcx.
  L-Histidine <=> Histamine. L-Histidine <=> Histamine + CO2 (R01167, EC 4.1.1.22). Catalysed by histidine decarboxylase: 118115221, hdc (118116306).
  2-Oxoglutarate <=> Succinyl-CoA. 2-Oxoglutarate + CoA + NAD+ <=> Succinyl-CoA + CO2 + NADH + H+ (R08549, EC 1.2.1.105). Catalysed by 2-oxoglutarate dehydrogenase E1 component: ogdhb (118098180), ogdha (118114673), ogdhl (118118872); dihydrolipoyl dehydrogenase: dldh; 2-oxoglutarate dehydrogenase E2 component (dihydrolipoamide succinyltransferase): 118099223, dlst (118116580).
  L-Glutamate <=> L-Glutamyl 5-phosphate. ATP + L-Glutamate <=> ADP + L-Glutamyl 5-phosphate (R00239, EC 2.7.2.11). Catalysed by delta-1-pyrroline-5-carboxylate synthetase: aldh18a1 (118100869), 118119332.
  L-Glutamate <=> N-Acetyl-L-glutamate. Acetyl-CoA + L-Glutamate <=> CoA + N-Acetyl-L-glutamate (R00259, EC 2.3.1.1). Catalysed by N-acetylglutamate synthase: nags (118123685).
  Uroporphyrinogen I <=> Coproporphyrinogen I. Uroporphyrinogen I <=> Coproporphyrinogen I + 4 CO2 (R04972, EC 4.1.1.37). Catalysed by uroporphyrinogen decarboxylase: urod.
  Coproporphyrinogen III <=> Coproporphyrin III. Coproporphyrinogen III + 3 Oxygen <=> Coproporphyrin III + 3 Hydrogen peroxide (R04178, EC 1.3.3.15). Catalysed by protoporphyrinogen/coproporphyrinogen III oxidase: ppox.
  Heme <=> Biliverdin. Heme + 3 [Reduced NADPH---hemoprotein reductase] + 3 Oxygen <=> Biliverdin + CO + Fe2+ + 3 [Oxidized NADPH---hemoprotein reductase] + 3 H2O (R00311, EC 1.14.14.18). Catalysed by heme oxygenase 1: 118101050, hmox1a (118123536); heme oxygenase 2: hmox2b (118123210).
  Heme <=> Heme O. Heme + H2O + trans,trans-Farnesyl diphosphate <=> Heme O + Diphosphate (R07411, EC 2.5.1.141). Catalysed by heme o synthase: cox10 (118100866).
  Heme O <=> Heme A. Heme O + H2O + 2 Acceptor <=> Heme A + 2 Reduced acceptor (R07412, EC 1.17.99.9). Catalysed by heme a synthase: cox15 (118118775).
  3-Phospho-D-glycerate <=> 3-Phospho-D-glyceroyl phosphate. ATP + 3-Phospho-D-glycerate <=> ADP + 3-Phospho-D-glyceroyl phosphate (R01512, EC 2.7.2.3). Catalysed by phosphoglycerate kinase: pgk1 (118121935).
  3-Phospho-D-glycerate <=> 3-Phosphonooxypyruvate. 3-Phospho-D-glycerate + NAD+ <=> 3-Phosphonooxypyruvate + NADH + H+ (R01513, EC 1.1.1.95). Catalysed by D-3-phosphoglycerate dehydrogenase / 2-oxoglutarate reductase: phgdh (118120257).
  L-Serine <=> Pyruvate. L-Serine <=> Pyruvate + Ammonia (R00220, EC 4.3.1.17, 4.3.1.19). Catalysed by threonine dehydratase: 118118620; L-serine/L-threonine ammonia-lyase: 118115631, sdsl (118117084).
  L-Serine <=> O-Phospho-L-serine. O-Phospho-L-serine + H2O <=> L-Serine + Orthophosphate (R00582, EC 3.1.3.3). Catalysed by phosphoserine phosphatase: psph (118106118).
  O-Phospho-L-serine <=> 3-Phosphonooxypyruvate. O-Phospho-L-serine + 2-Oxoglutarate <=> 3-Phosphonooxypyruvate + L-Glutamate (R04173, EC 2.6.1.52). Catalysed by phosphoserine aminotransferase: psat1 (124852503).
  L-Serine <=> L-Cysteine. L-Serine + Hydrogen sulfide <=> L-Cysteine + H2O (R00891, EC 4.2.1.22). Catalysed by cystathionine beta-synthase: 118103168.
  L-Serine <=> L-Cystathionine. L-Serine + L-Homocysteine <=> L-Cystathionine + H2O (R01290, EC 4.2.1.22). Catalysed by cystathionine beta-synthase: 118103168.
  L-Cystathionine <=> L-Cysteine. L-Cystathionine + H2O <=> L-Cysteine + Ammonia + 2-Oxobutanoate (R01001, EC 4.4.1.1). Catalysed by cystathionine gamma-lyase: cth (118120761).
  L-Cystathionine <=> L-Homocysteine. L-Cystathionine + H2O <=> L-Homocysteine + Ammonia + Pyruvate (R01286, EC 4.4.1.13). Catalysed by kynurenine---oxoglutarate transaminase / cysteine-S-conjugate beta-lyase / glutamine---phenylpyruvate transaminase: 118121356, kyat1 (118125807).
  L-Homocysteine <=> L-Methionine. 5-Methyltetrahydrofolate + L-Homocysteine <=> Tetrahydrofolate + L-Methionine (R00946, EC 2.1.1.13). Catalysed by 5-methyltetrahydrofolate--homocysteine methyltransferase: mtr (118100379).
  2-Oxo-5-methylthiopentanoic acid <=> Homomethionine. 2-Oxo-5-methylthiopentanoic acid + L-Amino acid <=> Homomethionine + 2-Oxo acid (R08622, EC 2.6.1.-). Catalysed by branched-chain amino acid aminotransferase: bcat1, bcat2.
  L-Homocysteine <=> L-Methionine. Betaine + L-Homocysteine <=> N,N-Dimethylglycine + L-Methionine (R02821, EC 2.1.1.5). Catalysed by betaine-homocysteine S-methyltransferase: 118098097, 118114836, 118114895, 118114896.
  L-Homocysteine <=> L-Methionine. S-Methyl-L-methionine + L-Homocysteine <=> 2 L-Methionine (R11063, EC 2.1.1.10). Catalysed by homocysteine S-methyltransferase: zgc:172121 (118120723).
  D-Glycerate <=> 2-Phospho-D-glycerate. D-Glycerate + ATP <=> 2-Phospho-D-glycerate + ADP (R08572, EC 2.7.1.165). Catalysed by glycerate 2-kinase: glyctk (118105432).
  2-Phospho-D-glycerate <=> Phosphoenolpyruvate. 2-Phospho-D-glycerate <=> Phosphoenolpyruvate + H2O (R00658, EC 4.2.1.11). Catalysed by enolase 1/2/3: eno3 (118102548), eno1b (118105386), eno1a (118110852), 118113208, 118124644; enolase 4: eno4 (118118640).
  2-Phospho-D-glycerate <=> 3-Phospho-D-glycerate (R01518, EC 5.4.2.11). Catalysed by 2,3-bisphosphoglycerate-dependent phosphoglycerate mutase: pgam1b (118118595), 118119264, pgam2 (118125764); bisphosphoglycerate/phosphoglycerate mutase: bpgm (118110035).
  Ammonia <=> L-Glutamine. L-Glutamine + H2O <=> L-Glutamate + Ammonia (R00256, EC 3.5.1.2, 6.3.5.5). Catalysed by glutaminase: glsa (118103231), gls2b (118104740), 118110796, glsb (118119967); carbamoyl-phosphate synthase / aspartate carbamoyltransferase / dihydroorotase: cad.
  L-Proline <=> (S)-1-Pyrroline-5-carboxylate. L-Proline + NAD+ <=> (S)-1-Pyrroline-5-carboxylate + NADH + H+ (R01248, EC 1.5.1.2). Catalysed by pyrroline-5-carboxylate reductase: pycr3 (118120893), pycr1a (118122847), pycr1b (118123235).
  L-Proline <=> (S)-1-Pyrroline-5-carboxylate. L-Proline + NADP+ <=> (S)-1-Pyrroline-5-carboxylate + NADPH + H+ (R01251, EC 1.5.1.2). Catalysed by pyrroline-5-carboxylate reductase: pycr3, pycr1a, pycr1b.
  L-Proline <=> (S)-1-Pyrroline-5-carboxylate. L-Proline + Quinone <=> (S)-1-Pyrroline-5-carboxylate + Hydroquinone (R01253, EC 1.5.5.2). Catalysed by proline dehydrogenase: prodha (118125651), prodhb (124852423).
  ATP + Glycerol <=> ADP + sn-Glycerol 3-phosphate (R00847, EC 2.7.1.30). Catalysed by glycerol kinase: gk (118103446), 118119976.
  ATP + Glycerone <=> ADP + Glycerone phosphate (R01011, EC 2.7.1.29). Catalysed by triose/dihydroxyacetone kinase / FAD-AMP lyase (cyclizing): tkfc (118102401).
  ADP <=> ATP. ATP + H2O <=> ADP + Orthophosphate (R00086, EC 3.6.1.15, 3.6.1.5, 3.6.1.-). Catalysed by adenosinetriphosphatase: 118115668, entpd2b (118125669); apyrase: entpd1 (118100263), entpd3 (118113819); nucleoside-triphosphatase: ntpcr (118119348).
  ATP + 1-Acylglycerol <=> ADP + 1-Acyl-sn-glycerol 3-phosphate (R02757, EC 2.7.1.94). Catalysed by acylglycerol kinase: agk (118109221).
  Links 1-Acylglycerol and Glycerol. 1-Acylglycerol + H2O <=> Glycerol + Fatty acid (R01351, EC 3.1.1.23). Catalysed by acylglycerol lipase: mgll (118110772); abhydrolase domain-containing protein 16A: abhd16a (118113193).
  Links Glycerol and D-Glyceraldehyde. Glycerol + NAD+ <=> D-Glyceraldehyde + NADH + H+ (R01036, EC 1.1.1.21). Catalysed by aldehyde reductase: 118101482.
  Links D-Glyceraldehyde and D-Glycerate. D-Glyceraldehyde + NAD+ + H2O <=> D-Glycerate + NADH + H+ (R01752, EC 1.2.1.3). Catalysed by aldehyde dehydrogenase (NAD+): 118105798, 118105799, 118114239, aldh3a2b, aldh16a1; aldehyde dehydrogenase family 9 member A1: aldh9a1b, aldh9a1a.1; aldehyde dehydrogenase family 7 member A1: aldh7a1.
  Links Glycerol and Triacylglycerol. Glycerol + Fatty acid <=> Triacylglycerol (R01350, EC 3.1.1.34). Catalysed by lipoprotein lipase: lpla (118121010), lpl2a (118121083).
  Links Triacylglycerol and 1,2-Diacyl-sn-glycerol. Triacylglycerol + H2O <=> 1,2-Diacyl-sn-glycerol + Fatty acid (R02250, EC 3.1.1.3). Catalysed by bile salt-stimulated lipase: 118114697, cel.2 (118125792), 118125836, 118126035; patatin-like phospholipase domain-containing protein 3: pnpla3 (118101290); pancreatic lipase-related protein 1: 118119128; patatin-like phospholipase domain-containing protein 2: 118109338, pnpla2 (118109375), pnpla1 (118110631); hepatic triacylglycerol lipase: lipca (118106033); endothelial lipase: lipg (118115309).
  1,2-Diacyl-sn-glycerol <=> Phosphatidate. Phosphatidate + H2O <=> 1,2-Diacyl-sn-glycerol + Orthophosphate (R02239, EC 3.1.3.4). Catalysed by phospholipid phosphatase: plpp1a (118098168), 118114499, 118116484, 118117817, 118118054, plpp3 (118120710), plpp2b (118120951), ppap2d (118123458); phosphatidate phosphatase LPIN: 118098500, 118099347, 118103327, lpin1a (118105085), lpin2 (118117500); diacylglycerol diphosphate phosphatase / phosphatidate phosphatase: plpp5 (118115400), plpp4 (118118567).
  Phosphatidylserine <=> Phosphatidylethanolamine. Phosphatidylserine <=> Phosphatidylethanolamine + CO2 (R02055, EC 4.1.1.65). Catalysed by phosphatidylserine decarboxylase: pisd (118125498).
  Phosphatidylethanolamine <=> Phosphatidate. Phosphatidylethanolamine + H2O <=> Ethanolamine + Phosphatidate (R02051, EC 3.1.4.4). Catalysed by phospholipase D1/2: pld1b (118098352), pld1a (118116369), pld2 (118121930); phospholipase D3/4: pld3 (118106733), pld7 (118111992), 118115918.
  Phosphatidate <=> CDP-diacylglycerol. CTP + Phosphatidate <=> Diphosphate + CDP-diacylglycerol (R01799, EC 2.7.7.41). Catalysed by phosphatidate cytidylyltransferase: cds2 (118114946), cds1 (118115522).
  Phosphatidylcholine <=> Phosphatidate. Phosphatidylcholine + H2O <=> Phosphatidate + Choline (R01310, EC 3.1.4.4). Catalysed by phospholipase D1/2: pld1b, pld1a, pld2; phospholipase D3/4: pld3, pld7, 118115918.
  Phosphatidate <=> 1-Acyl-sn-glycerol 3-phosphate. Phosphatidate + CoA <=> 1-Acyl-sn-glycerol 3-phosphate + Acyl-CoA (R02241, EC 2.3.1.51). Catalysed by lysophosphatidate acyltransferase: agpat2 (118125588); lysocardiolipin and lysophospholipid acyltransferase: lclat1 (118116180); lysophospholipid acyltransferase 1/2: mboat2b (118104033), mboat1 (118114361), mboat2a (118116598); lysophosphatidic acid acyltransferase / lysophosphatidylinositol acyltransferase: agpat4 (118119459), agpat3 (118119792); lysophosphatidiate acyltransferase: agpat5 (118119318).
  1,2-Diacyl-sn-glycerol <=> Phosphatidate. ATP + 1,2-Diacyl-sn-glycerol <=> ADP + Phosphatidate (R02240, EC 2.7.1.107). Catalysed by diacylglycerol kinase (ATP): dgki (118101292), si:dkey-172j4.3 (118102730), 118103520, dgkab (118105428), 118105981, dgkzb (118110189), dgkaa (118110784), 118112603, dgkb (118114262), dgkh (118119850), dgke (118120059), dgkg (118120229).
  Links Triacylglycerol and 1,2-Diacyl-sn-glycerol. Triacylglycerol + CoA <=> 1,2-Diacyl-sn-glycerol + Acyl-CoA (R02251, EC 2.3.1.20). Catalysed by diacylglycerol O-acyltransferase 1: dgat1b (118114155), dgat1a (118124390); diacylglycerol O-acyltransferase 2: mogat3b (118122023), 118122513, dgat2 (118122590).
  Phosphatidylcholine <=> (9Z,12Z,15Z)-Octadecatrienoic acid. Phosphatidylcholine + H2O <=> 1-Acyl-sn-glycero-3-phosphocholine + (9Z,12Z,15Z)-Octadecatrienoic acid (R07859, EC 3.1.1.4). Catalysed by secretory phospholipase A2: pla2g12a (118100109), proca1 (118105792), 118115177, 118115324, 118115378, pla2g10 (118122814), 118122932, pla2g3 (118125427), 118125491, 118125492, 118125495, pla2g12b (124854571), 124855054; phospholipase B1, membrane-associated: 118099854, si:dkey-177p2.18 (118116510), plb1 (118116680); cytosolic phospholipase A2: pla2g4ab (118121107), 118123623, 124854941, 124854942; HRAS-like suppressor 3: plaat1l (118103576), 118112124, 118116249, 124852578.
  Phosphatidylcholine <=> (9Z,12Z,15Z)-Octadecatrienoic acid. Phosphatidylcholine + H2O <=> 2-Acyl-sn-glycero-3-phosphocholine + (9Z,12Z,15Z)-Octadecatrienoic acid (R07860, EC 3.1.1.32). Catalysed by HRAS-like suppressor 3: plaat1l, 118112124, 118116249, 124852578.
  Phosphatidylethanolamine <=> 1,2-Diacyl-sn-glycerol. Phosphatidylethanolamine + H2O <=> 1,2-Diacyl-sn-glycerol + Ethanolamine phosphate (R02052, EC 3.1.4.62). Catalysed by sphingomyelin synthase / ceramide phosphoethanolamine synthase / phosphatidylethanolamine phospholipase C: 118102914, sgms2a (118115256), sgms1a (118118835).
  Phosphatidylethanolamine <=> Phosphatidyl-N-methylethanolamine. S-Adenosyl-L-methionine + Phosphatidylethanolamine <=> S-Adenosyl-L-homocysteine + Phosphatidyl-N-methylethanolamine (R02056, EC 2.1.1.17). Catalysed by phosphatidylethanolamine/phosphatidyl-N-methylethanolamine N-methyltransferase: pemt (118100962).
  Phosphatidyl-N-methylethanolamine <=> Phosphatidyl-N-dimethylethanolamine. S-Adenosyl-L-methionine + Phosphatidyl-N-methylethanolamine <=> S-Adenosyl-L-homocysteine + Phosphatidyl-N-dimethylethanolamine (R03424, EC 2.1.1.71). Catalysed by phosphatidylethanolamine/phosphatidyl-N-methylethanolamine N-methyltransferase: pemt.
  Phosphatidyl-N-dimethylethanolamine <=> Phosphatidylcholine. S-Adenosyl-L-methionine + Phosphatidyl-N-dimethylethanolamine <=> S-Adenosyl-L-homocysteine + Phosphatidylcholine (R01320, EC 2.1.1.71). Catalysed by phosphatidylethanolamine/phosphatidyl-N-methylethanolamine N-methyltransferase: pemt.
  Phosphatidylethanolamine <=> 1,2-Diacyl-sn-glycerol. CDP-ethanolamine + 1,2-Diacyl-sn-glycerol <=> CMP + Phosphatidylethanolamine (R02057, EC 2.7.8.1). Catalysed by ethanolaminephosphotransferase: selenoi (118099193); choline/ethanolamine phosphotransferase: cept1b (118104736).
  Phosphatidylserine <=> Phosphatidylethanolamine. Phosphatidylethanolamine + L-Serine <=> Phosphatidylserine + Ethanolamine (R07376, EC 2.7.8.29). Catalysed by phosphatidylserine synthase 2: ptdss2 (118109617).
  ADP <=> ATP. ATP + NDP <=> ADP + Nucleoside triphosphate (R00331, EC 2.7.4.6). Catalysed by nucleoside-diphosphate kinase: nme6 (118099949), 118100978, nme7 (118120721), nme3 (118123124), nme4 (118123267), 118123290; adenylate/nucleoside-diphosphate kinase: ak9 (118099226), 118099846.
  L-Ornithine <=> L-Glutamate 5-semialdehyde. L-Ornithine + 2-Oxoglutarate <=> L-Glutamate 5-semialdehyde + L-Glutamate (R00667, EC 2.6.1.13). Catalysed by ornithine--oxo-acid transaminase: oat (118100590).
  L-Glutamate 5-semialdehyde <=> L-Glutamyl 5-phosphate. L-Glutamate 5-semialdehyde + Orthophosphate + NADP+ <=> L-Glutamyl 5-phosphate + NADPH + H+ (R03313, EC 1.2.1.41). Catalysed by delta-1-pyrroline-5-carboxylate synthetase: aldh18a1, 118119332.
  L-Ornithine <=> Putrescine. L-Ornithine <=> Putrescine + CO2 (R00670, EC 4.1.1.17). Catalysed by ornithine decarboxylase: 118116357, 118116713, 118116740, 124852590.
  N-Methylputrescine <=> 1-Methylpyrrolinium. N-Methylputrescine + Oxygen + H+ <=> 1-Methylpyrrolinium + Hydrogen peroxide + Ammonia (R04027, EC 1.4.3.21). Catalysed by primary-amine oxidase: aoc2.
  S-Adenosylmethioninamine + Putrescine <=> Spermidine. S-Adenosylmethioninamine + Putrescine <=> 5'-Methylthioadenosine + Spermidine (R01920, EC 2.5.1.16). Catalysed by spermidine synthase: srm (118111316).
  sn-Glycerol 3-phosphate <=> Glycerone phosphate. sn-Glycerol 3-phosphate + NAD+ <=> Glycerone phosphate + NADH + H+ (R00842, EC 1.1.1.8). Catalysed by glycerol-3-phosphate dehydrogenase (NAD+): 118103439, 118103470, 118111031, gpd1l (118113927).
  sn-Glycerol 3-phosphate <=> Glycerone phosphate. sn-Glycerol 3-phosphate + FAD <=> Glycerone phosphate + FADH2 (R00848, EC 1.1.5.3). Catalysed by glycerol-3-phosphate dehydrogenase: gpd2 (118103227).
  sn-Glycerol 3-phosphate <=> 1-Acyl-sn-glycerol 3-phosphate. sn-Glycerol 3-phosphate + Acyl-CoA <=> 1-Acyl-sn-glycerol 3-phosphate + CoA (R00851, EC 2.3.1.15). Catalysed by glycerol-3-phosphate O-acyltransferase 1/2: gpam (118100293), gpat2 (118115227); glycerol-3-phosphate O-acyltransferase 3/4: 118098023, 118115052, agpat9l (118115502), gpat3 (118125884).
  D-Ribulose 5-phosphate <=> D-Xylulose 5-phosphate (R01529, EC 5.1.3.1). Catalysed by ribulose-phosphate 3-epimerase: rpe (118119979).
  4-Hydroxy-3-polyprenylbenzoate <=> 3,4-Dihydroxy-5-polyprenylbenzoate. 4-Hydroxy-3-polyprenylbenzoate + 2 Reduced [2Fe-2S] ferredoxin + Oxygen + 2 H+ <=> 3,4-Dihydroxy-5-polyprenylbenzoate + 2 Oxidized [2Fe-2S] ferredoxin + H2O (R08770, EC 1.14.15.45). Catalysed by 4-hydroxy-3-polyprenylbenzoate 5-hydroxylase / 2-methoxy-6-polyprenylphenol 4-hydroxylase: coq6 (118116411).
  3,4-Dihydroxy-5-polyprenylbenzoate <=> 3-Methoxy-4-hydroxy-5-polyprenylbenzoate. 3,4-Dihydroxy-5-polyprenylbenzoate + S-Adenosyl-L-methionine <=> 3-Methoxy-4-hydroxy-5-polyprenylbenzoate + S-Adenosyl-L-homocysteine (R08771, EC 2.1.1.114). Catalysed by polyprenyldihydroxybenzoate methyltransferase / 3-demethylubiquinol 3-O-methyltransferase: coq3 (118113431).
  3-Methoxy-4-hydroxy-5-polyprenylbenzoate <=> 2-Polyprenyl-6-methoxyphenol. 3-Methoxy-4-hydroxy-5-polyprenylbenzoate <=> 2-Polyprenyl-6-methoxyphenol + CO2 (R08772, EC 4.1.1.130). Catalysed by 4-hydroxy-3-methoxy-5-polyprenylbenzoate decarboxylase: coq4 (118125821).
  2-Polyprenyl-6-methoxyphenol <=> 2-Polyprenyl-6-methoxy-1,4-benzoquinone. 2-Polyprenyl-6-methoxyphenol + Oxygen <=> 2-Polyprenyl-6-methoxy-1,4-benzoquinone + H2O (R08773, EC 1.14.13.-). Catalysed by 4-hydroxy-3-polyprenylbenzoate 5-hydroxylase / 2-methoxy-6-polyprenylphenol 4-hydroxylase: coq6.
  2-Polyprenyl-6-methoxy-1,4-benzoquinone <=> 2-Polyprenyl-3-methyl-6-methoxy-1,4-benzoquinone. 2-Polyprenyl-6-methoxy-1,4-benzoquinone + S-Adenosyl-L-methionine <=> 2-Polyprenyl-3-methyl-6-methoxy-1,4-benzoquinone + S-Adenosyl-L-homocysteine (R08774). Catalysed by 2-methoxy-6-polyprenyl-1,4-benzoquinol methylase: coq5.
  2-Polyprenyl-3-methyl-6-methoxy-1,4-benzoquinone <=> 2-Polyprenyl-3-methyl-5-hydroxy-6-methoxy-1,4-benzoquinone. 2-Polyprenyl-3-methyl-6-methoxy-1,4-benzoquinone + Reduced acceptor + Oxygen <=> 2-Polyprenyl-3-methyl-5-hydroxy-6-methoxy-1,4-benzoquinone + Acceptor + H2O (R08775, EC 1.14.13.-). Catalysed by 3-demethoxyubiquinol 3-hydroxylase: coq7.
  2-Polyprenyl-3-methyl-5-hydroxy-6-methoxy-1,4-benzoquinone <=> Ubiquinone. 2-Polyprenyl-3-methyl-5-hydroxy-6-methoxy-1,4-benzoquinone + S-Adenosyl-L-methionine <=> Ubiquinone + S-Adenosyl-L-homocysteine (R08781, EC 2.1.1.64). Catalysed by polyprenyldihydroxybenzoate methyltransferase / 3-demethylubiquinol 3-O-methyltransferase: coq3.
  2-Polyprenyl-3-methyl-6-methoxy-1,4-benzoquinone <=> 2-Polyprenyl-3-methyl-5-hydroxy-6-methoxy-1,4-benzoquinone. 2-Polyprenyl-3-methyl-6-methoxy-1,4-benzoquinone + NADH + Oxygen <=> 2-Polyprenyl-3-methyl-5-hydroxy-6-methoxy-1,4-benzoquinone + NAD+ + H2O (R13408, EC 1.14.13.253). Catalysed by 3-demethoxyubiquinone 3-hydroxylase (NADH): coq7.
  D-Fructose 6-phosphate <=> D-Fructose 1,6-bisphosphate. ATP + D-Fructose 6-phosphate <=> ADP + D-Fructose 1,6-bisphosphate (R00756, EC 2.7.1.11). Catalysed by 6-phosphofructokinase 1: pfkpa (118098576), pfkmb (118104968), 118110861, 118117329, pfkla (118120339).
  D-Fructose 1,6-bisphosphate <=> Glycerone phosphate + D-Glyceraldehyde 3-phosphate (R01068, EC 4.1.2.13). Catalysed by fructose-bisphosphate aldolase, class I: 118100603, 118100604, aldoca (118105699), aldob (118112747), aldocb (118122146), 118123765.
  D-Glyceraldehyde 3-phosphate <=> Glycerone phosphate (R01015, EC 5.3.1.1). Catalysed by triosephosphate isomerase (TIM): tpi1b (118113237), 118124656.
  D-Glyceraldehyde 3-phosphate <=> 3-Phospho-D-glyceroyl phosphate. D-Glyceraldehyde 3-phosphate + Orthophosphate + NAD+ <=> 3-Phospho-D-glyceroyl phosphate + NADH + H+ (R01061, EC 1.2.1.12). Catalysed by glyceraldehyde 3-phosphate dehydrogenase (phosphorylating): gapdh (118113226), 118124683; glyceraldehyde-3-phosphate dehydrogenase (phosphorylating), spermatogenic: gapdhs (118113830).
  D-Glyceraldehyde 3-phosphate + D-Fructose 6-phosphate <=> D-Erythrose 4-phosphate + D-Xylulose 5-phosphate. D-Fructose 6-phosphate + D-Glyceraldehyde 3-phosphate <=> D-Erythrose 4-phosphate + D-Xylulose 5-phosphate (R01067, EC 2.2.1.1). Catalysed by transketolase: tkta (118104537), 118110394, tktb (118111202).
  D-Glyceraldehyde 3-phosphate + Sedoheptulose 7-phosphate <=> D-Xylulose 5-phosphate + D-Ribose 5-phosphate. Sedoheptulose 7-phosphate + D-Glyceraldehyde 3-phosphate <=> D-Ribose 5-phosphate + D-Xylulose 5-phosphate (R01641, EC 2.2.1.1). Catalysed by transketolase: tkta, 118110394, tktb.
  D-Ribose 5-phosphate <=> 5-Phospho-alpha-D-ribose 1-diphosphate. ATP + D-Ribose 5-phosphate <=> AMP + 5-Phospho-alpha-D-ribose 1-diphosphate (R01049, EC 2.7.6.1). Catalysed by ribose-phosphate pyrophosphokinase: 118103536, prps1b (118112269).
  D-Ribose 5-phosphate <=> D-Ribulose 5-phosphate (R01056, EC 5.3.1.6). Catalysed by ribose 5-phosphate isomerase A: rpia (118116521).
  D-Glyceraldehyde 3-phosphate + Sedoheptulose 7-phosphate <=> D-Erythrose 4-phosphate + D-Fructose 6-phosphate. Sedoheptulose 7-phosphate + D-Glyceraldehyde 3-phosphate <=> D-Erythrose 4-phosphate + D-Fructose 6-phosphate (R08575, EC 2.2.1.2). Catalysed by transaldolase: taldo1 (118116156).
  D-Fructose 6-phosphate <=> D-Fructose 1,6-bisphosphate. D-Fructose 1,6-bisphosphate + H2O <=> D-Fructose 6-phosphate + Orthophosphate (R00762, EC 3.1.3.11). Catalysed by fructose-1,6-bisphosphatase I: fbp2 (118114578), fbp1a (118115539), fbp1b (118125787).
  L-2-Aminoadipate <=> 2-Oxoadipate. L-2-Aminoadipate + 2-Oxoglutarate <=> 2-Oxoadipate + L-Glutamate (R01939, EC 2.6.1.39). Catalysed by kynurenine/2-aminoadipate aminotransferase: aadat (118102456).
  2-Oxoadipate <=> Glutaryl-CoA. 2-Oxoadipate + CoA + NAD+ <=> Glutaryl-CoA + CO2 + NADH + H+ (R01933, EC 1.2.1.-). Catalysed by dihydrolipoyl dehydrogenase: dldh; 2-oxoglutarate dehydrogenase E2 component (dihydrolipoamide succinyltransferase): 118099223, dlst; 2-oxoadipate dehydrogenase E1 component: dhtkd1 (118109529).
